One subsystem of SRR9206141.asm1 (Gibbons-Lab/2021_microbiome_course_data), a genome-scale metabolic model of an organism or community that the file does not name: 6 reactions and 11 genes.
The model file names no subsystems; reactions are grouped by the subsystem or pathway that their identifiers have in BiGG, VMH, KEGG or MetaCyc, so a group may be only a fragment of its pathway.

reaction | equation | compartment | EC | gene rule | PMID
Methylglyoxal synthase | Dihydroxyacetone phosphate → Methylglyoxal + Phosphate | cytosol | 4.2.3.3 | k141_71_8 (can also be spontaneous) | -
Aldose reductase (methylglyoxal) | H+ + Methylglyoxal + NADPH → Acetol cytosol + NADP+ | cytosol | 1.1.1.- | k141_111_8 or k141_145_35 or k141_145_38 or k141_59_113 or k141_66_47 or k141_77_66 or k141_9_42 | -
D-Lactaldehyde:NAD+ 1-oxidoreductase | H+ + Methylglyoxal + NADH → D-Lactaldehyde + NAD+ | cytosol | 1.1.1.78, 1.1.1.79 | k141_145_35 | -
Lacaldehyde reductase (R-propane-1,2-diol forming) | H+ + D-Lactaldehyde + NADH ⇌ (R)-Propane-1,2-diol + NAD+ | cytosol | 1.1.1.77 | k141_103_31 or k141_145_35 | -
Lactoylglutathione lyase | Reduced glutathione + Methylglyoxal → (R)-S-Lactoylglutathione | cytosol | 4.4.1.5 | k141_65_35 | -
Hydroxyacylglutathione hydrolase | H2O + (R)-S-Lactoylglutathione → Reduced glutathione + H+ + D-Lactate | cytosol | 3.1.2.6 | k141_38_84 | -

Genes: k141_111_8, k141_145_35, k141_145_38, k141_59_113, k141_66_47, k141_77_66, k141_9_42, k141_38_84, k141_103_31, k141_65_35, k141_71_8

Subsystem: Methylglyoxal Metabolism